1496.3075.PATRIC.KEGGprot.bhi (csbl/cdifficile_diet_interactions): Riboflavin metabolism
Organism: an organism or community that the file does not name
12 reactions and 16 genes.
The model file names no subsystems; reactions are grouped by the subsystem or pathway that their identifiers have in BiGG, VMH, KEGG or MetaCyc, so a group may be only a fragment of its pathway.
Gene identifiers with a prefix, such as cdf:CD630_17000, appear to be sequence matches in KEGG and can belong to other species.

reaction | equation | compartment | EC | gene rule | PMID
5-Amino-6-(5-Phosphoribitylamino)Uracil:Nadp+ 1'-Oxidoreductase | 5-Amino-6--5-phosphoribitylaminouracil + NADP <=> NADPH + H+ + 5-Amino-6--5-phosphoribosylaminouracil | cytosol | 1.1.1.193 | cdf:CD630_17000 | -
5-amino-6-(5-phosphoribitylamino)uracil phosphatase | H2O + 5-Amino-6--5-phosphoribitylaminouracil => 4--1-D-Ribitylamino-5-aminouracil + Phosphate | cytosol | 3.1.3.-, 3.1.3.104 | erm:EYR00_04730 or bso:BSNT_06749 or fpd:CTM68_09610 or sje:AAV35_001515 or bha:BH0497 or ebm:SG0102_09960 | -
5-amino-6-(D-ribitylamino)uracil butanedionetransferase | 4--1-D-Ribitylamino-5-aminouracil + 3-4-dihydroxy-2-butanone4-phosphate => 2 H2O + Phosphate + H+ + 6-7-Dimethyl-8--1-D-ribityllumazine | cytosol | 2.5.1.78 | cdf:CD630_16970 | -
6,7-Dimethyl-8-(1-D-ribityl)lumazine:6,7-dimethyl-8-(1-D-ribityl) | 2 6-7-Dimethyl-8--1-D-ribityllumazine + H+ => Riboflavin + 4--1-D-Ribitylamino-5-aminouracil | cytosol | 2.5.1.9 | cdf:CD630_16990 | -
ATP:riboflavin 5'-phosphotransferase | ATP + Riboflavin <=> ADP + FMN | cytosol | 2.7.1.26 | fpla:A4U99_08190 or cdf:CD630_13150 or fsa:C5Q98_01020 or sbr:SY1_23010 | -
ATP:FMN adenylyltransferase | ATP + FMN => FAD + PPi | cytosol | 2.7.7.2 | fpla:A4U99_08190 or cdf:CD630_13150 or fsa:C5Q98_01020 or sbr:SY1_23010 | -
Fmn Hydrolase | H2O + FMN => Phosphate + H+ + Riboflavin | cytosol | 3.1.3.-, 3.1.3.102, 3.1.3.2 | erm:EYR00_04730 or ebm:SG0102_09960 | -
3,4-Dihydroxy-2-butanone 4-phosphate synthase | D-Ribulose5-phosphate => 3-4-dihydroxy-2-butanone4-phosphate + Formate + H+ | cytosol | 4.1.99.12 | cdf:CD630_16980 | -
GTP 7,8-8,9-dihydrolase (diphosphate-forming) | 3 H2O + GTP => PPi + Formate + 3 H+ + 2,5-Diamino-6-(5'-phosphoribosylamino)-4-pyrimidineone | cytosol | 3.5.4.25 | cdf:CD630_16980 or arn:CGK93_10245 | -
2,5-Diamino-6-hydroxy-4-(5-phosphoribosylamino)-pyrimidine 2-aminohydrolase | 2,5-Diamino-6-(5'-phosphoribosylamino)-4-pyrimidineone + H2O + H+ => 5-Amino-6--5-phosphoribosylaminouracil + NH3 | cytosol | 3.5.4.26 | cdf:CD630_17000 | -
2,5-Diamino-6-(5-Phospho-D-Ribitylamino)Pyrimidin-4(3H)-One:Nad+ 1'-Oxidoreductase | NADH + H+ + 2,5-Diamino-6-(5'-phosphoribosylamino)-4-pyrimidineone <=> 2,5-diamino-6-ribitylamino-4(3H)-pyrimidinone 5'-phosphate + NAD | cytosol | 1.1.1.302 | nbl:GJV52_09490 | -
2,5-Diamino-6-(5-Phospho-D-Ribitylamino)Pyrimidin-4(3H)-One:Nadp+ 1'-Oxidoreductase | NADPH + H+ + 2,5-Diamino-6-(5'-phosphoribosylamino)-4-pyrimidineone <=> NADP + 2,5-diamino-6-ribitylamino-4(3H)-pyrimidinone 5'-phosphate | cytosol | 1.1.1.302 | nbl:GJV52_09490 | -

Genes: fpla:A4U99_08190, cdf:CD630_13150, fsa:C5Q98_01020, sbr:SY1_23010, cdf:CD630_17000, erm:EYR00_04730, bso:BSNT_06749, fpd:CTM68_09610, sje:AAV35_001515, bha:BH0497, ebm:SG0102_09960, cdf:CD630_16980, arn:CGK93_10245, nbl:GJV52_09490, cdf:CD630_16990, cdf:CD630_16970